One subsystem of lane122s000527_megahit (franciscozorrilla/soil_auxo), a genome-scale metabolic model of an organism or community that the file does not name: 17 reactions and 22 genes.
The model file names no subsystems; reactions are grouped by the subsystem or pathway that their identifiers have in BiGG, VMH, KEGG or MetaCyc, so a group may be only a fragment of its pathway.

1. Alcohol dehydrogenase (ethanol, NADP), EC 1.1.1.1, 1.1.1.184, 1.1.1.2, 1.1.1.21, 1.1.1.71
   Ethanol + Nicotinamide adenine dinucleotide phosphate <-> Acetaldehyde + H+ + Nicotinamide adenine dinucleotide phosphate - reduced  (cytosol)
   Genes: k141_35_flag_1_multi_190_0000_len_74998_10

2. Enolase, EC 4.2.1.11
   D-Glycerate 2-phosphate <-> H2O + Phosphoenolpyruvate  (cytosol)
   Genes: k141_34_flag_1_multi_208_0000_len_261654_96

3. Pyruvate kinase, EC 2.7.1.40
   ADP + H+ + Phosphoenolpyruvate -> ATP + Pyruvate  (cytosol)
   Genes: k141_34_flag_1_multi_208_0000_len_261654_21 or k141_53_flag_1_multi_200_0000_len_127616_82

4. Pyruvate dehydrogenase, EC 1.2.1.51, 1.2.4.1, 1.8.1.4, 2.3.1.12
   Coenzyme A + Nicotinamide adenine dinucleotide + Pyruvate -> Acetyl-CoA + CO2 + Nicotinamide adenine dinucleotide - reduced  (cytosol)
   Genes: (k141_43_flag_1_multi_199_7221_len_358974_89 and k141_53_flag_1_multi_200_0000_len_127616_100) or (k141_35_flag_1_multi_190_0000_len_74998_1 and k141_35_flag_1_multi_190_0000_len_74998_24 and k141_35_flag_1_multi_190_0000_len_74998_25)

5. Phosphoenolpyruvate synthase, EC 2.7.9.2
   ATP + H2O + Pyruvate -> AMP + 2 H+ + Phosphoenolpyruvate + Phosphate  (cytosol)
   Genes: k141_33_flag_1_multi_202_0000_len_348664_32

6. Fructose-bisphosphate aldolase, EC 4.1.2.13
   D-Fructose 1,6-bisphosphate <-> Dihydroxyacetone phosphate + Glyceraldehyde 3-phosphate  (cytosol)
   Genes: k141_49_flag_1_multi_219_0000_len_118139_32

7. Triose-phosphate isomerase, EC 5.3.1.1
   Dihydroxyacetone phosphate <-> Glyceraldehyde 3-phosphate  (cytosol)
   Genes: k141_33_flag_1_multi_202_0000_len_348664_145

8. Glyceraldehyde-3-phosphate dehydrogenase, EC 1.2.1.12, 1.2.1.59
   Glyceraldehyde 3-phosphate + Nicotinamide adenine dinucleotide + Phosphate <-> 3-Phospho-D-glyceroyl phosphate + H+ + Nicotinamide adenine dinucleotide - reduced  (cytosol)
   Genes: k141_53_flag_1_multi_200_0000_len_127616_84

9. Phosphoglycerate kinase, EC 2.7.2.3
   3-Phospho-D-glycerate + ATP <-> 3-Phospho-D-glyceroyl phosphate + ADP  (cytosol)
   Genes: k141_53_flag_1_multi_200_0000_len_127616_71

10. Fructose-bisphosphatase, EC 3.1.3.11
   D-Fructose 1,6-bisphosphate + H2O -> D-Fructose 6-phosphate + Phosphate  (cytosol)
   Genes: k141_30_flag_0_multi_214_9835_len_155476_76

11. Glucose-6-phosphate isomerase, EC 5.3.1.9
   D-Glucose 6-phosphate <-> D-Fructose 6-phosphate  (cytosol)
   Genes: k141_36_flag_0_multi_214_9863_len_188106_171

12. Aldose 1-epimerase (glucose)
   D-Glucose (glc__bD_c) <-> D-Glucose (glc__D_c)  (cytosol)
   Genes: k141_12_flag_1_multi_188_0000_len_81211_54

13. Hexokinase (D-glucose:ATP), EC 2.7.1.1, 2.7.1.2
   ATP + D-Glucose -> ADP + D-Glucose 6-phosphate + H+  (cytosol)
   Genes: k141_50_flag_1_multi_207_0000_len_33773_33

14. Phosphoenolpyruvate carboxykinase (GTP), EC 4.1.1.32
   GTP + Oxaloacetate -> CO2 + GDP + Phosphoenolpyruvate  (cytosol)
   Genes: k141_53_flag_1_multi_200_0000_len_127616_5

15. Phosphoglycerate mutase, EC 5.4.2.1, 5.4.2.11, 5.4.2.12
   D-Glycerate 2-phosphate <-> 3-Phospho-D-glycerate  (cytosol)
   Genes: k141_43_flag_1_multi_199_7221_len_358974_304

16. 1,4-alpha-glucan branching enzyme (glycogen -> bglycogen), EC 2.4.1.18
   Glycogen C6H10O5 -> Branching glycogen  (cytosol)
   Genes: k141_9_flag_0_multi_219_9628_len_70833_8

17. Glycogen debranching enzyme (bglycogen -> glycogen), EC 2.4.1.18
   Branching glycogen -> Glycogen C6H10O5  (cytosol)
   Genes: k141_9_flag_0_multi_219_9628_len_70833_7

Genes: k141_35_flag_1_multi_190_0000_len_74998_10, k141_34_flag_1_multi_208_0000_len_261654_96, k141_49_flag_1_multi_219_0000_len_118139_32, k141_30_flag_0_multi_214_9835_len_155476_76, k141_12_flag_1_multi_188_0000_len_81211_54, k141_53_flag_1_multi_200_0000_len_127616_84, k141_9_flag_0_multi_219_9628_len_70833_8, k141_9_flag_0_multi_219_9628_len_70833_7, k141_50_flag_1_multi_207_0000_len_33773_33, k141_43_flag_1_multi_199_7221_len_358974_89, k141_53_flag_1_multi_200_0000_len_127616_100, k141_35_flag_1_multi_190_0000_len_74998_1, k141_35_flag_1_multi_190_0000_len_74998_24, k141_35_flag_1_multi_190_0000_len_74998_25, k141_53_flag_1_multi_200_0000_len_127616_5, k141_36_flag_0_multi_214_9863_len_188106_171, k141_53_flag_1_multi_200_0000_len_127616_71, k141_43_flag_1_multi_199_7221_len_358974_304, k141_33_flag_1_multi_202_0000_len_348664_32, k141_34_flag_1_multi_208_0000_len_261654_21, k141_53_flag_1_multi_200_0000_len_127616_82, k141_33_flag_1_multi_202_0000_len_348664_145

Subsystem: Glycolysis / Gluconeogenesis